One subsystem of 2702.498 (emmamglass/bacterialvaginosis_interactions), a genome-scale metabolic model of Gardnerella vaginalis: 4 reactions and 3 genes.
The model file names no subsystems; reactions are grouped by the subsystem or pathway that their identifiers have in BiGG, VMH, KEGG or MetaCyc, so a group may be only a fragment of its pathway.
Identifiers like ccb:Clocel_2409 are KEGG genes, often of other species, which seem to stand in for this genome's matching genes.

1. 5-amino-6-(5-phosphoribitylamino)uracil phosphatase, EC 3.1.3.-, 3.1.3.104
   5-Amino-6--5-phosphoribitylaminouracil + H2O -> 4--1-D-Ribitylamino-5-aminouracil + Phosphate  (cytosol)
   Genes: ccb:Clocel_2409

2. ATP:riboflavin 5'-phosphotransferase, EC 2.7.1.26
   Riboflavin + ATP <-> FMN + ADP  (cytosol)
   Genes: gva:HMPREF0424_0288 or sbr:SY1_23010

3. ATP:FMN adenylyltransferase, EC 2.7.7.2
   ATP + FMN -> FAD + PPi  (cytosol)
   Genes: gva:HMPREF0424_0288 or sbr:SY1_23010

4. FAD nucleotidohydrolase, EC 3.6.1.18, 3.6.1.9
   FAD + H2O -> FMN + AMP + 2 H+  (cytosol)

Genes: ccb:Clocel_2409, gva:HMPREF0424_0288, sbr:SY1_23010

Subsystem: Riboflavin metabolism